One subsystem of AGORA2 Helicobacter pylori Sat464, a genome-scale metabolic model of Helicobacter pylori Sat464, version 2.01: 20 reactions and 18 genes.
Reactions are grouped by the subsystem they have in other AGORA2 strains.

1. alcohol dehydrogenase (ethanol), EC 1.1.1.1, 1.1.1.71
   Ethanol + NAD+ ⇌ Acetaldehyde + H+ + NADH  (cytoplasm)
   Genes: HPSAT_RS05145 or HPSAT_RS05145

2. Enolase, EC 4.2.1.11
   D-Glycerate 2-phosphate ⇌ H2O + Phosphoenolpyruvate  (cytoplasm)
   Genes: 794851.3.150_3.peg

3. Fructose-Bisphosphate Aldolase, EC 4.1.2.13
   D-Fructose 1,6-bisphosphate ⇌ Dihydroxyacetone phosphate + Glyceraldehyde 3-phosphate  (cytoplasm)
   Genes: 794851.3.170_5.peg

4. Triose-Phosphate Isomerase, EC 5.3.1.1
   Dihydroxyacetone phosphate ⇌ Glyceraldehyde 3-phosphate  (cytoplasm)
   Genes: 794851.3.189_45.peg

5. Glyceraldehyde-3-Phosphate Dehydrogenase, EC 1.2.1.12, 1.2.1.59
   Glyceraldehyde 3-phosphate + NAD+ + phosphate ⇌ 3-Phospho-D-glyceroyl phosphate + H+ + NADH  (cytoplasm)
   Genes: 794851.3.1305_11.peg or 794851.3.897_11.peg

6. Diphosphoglyceromutase, EC 5.4.2.4
   3-Phospho-D-glyceroyl phosphate ⇌ 2,3-bisphosphonato-D-glycerate(5-) + H+  (cytoplasm)
   Genes: HPSAT_RS06020

7. Phosphoglycerate Kinase, EC 2.7.2.3
   3-Phospho-D-glycerate + ATP ⇌ 3-Phospho-D-glyceroyl phosphate + ADP  (cytoplasm)
   Genes: 794851.3.1304_30.peg

8. Fructose-Bisphosphatase, EC 3.1.3.11
   D-Fructose 1,6-bisphosphate + H2O → D-Fructose 6-phosphate + phosphate  (cytoplasm)
   Genes: 794851.3.1499_8.peg

9. beta-D-Glucose 6-phosphate ketol-isomerase, EC 5.3.1.9
   beta-D-glucose 6-phosphate ⇌ D-Fructose 6-phosphate  (cytoplasm)
   Genes: HPSAT_RS05460 or WP_000957578.1

10. Glucose-6-Phosphate Isomerase, EC 5.3.1.9
   D-Glucose 6-phosphate ⇌ D-Fructose 6-phosphate  (cytoplasm)
   Genes: 794851.3.1123_27.peg

11. Hexokinase (D-Glucose:ATP), EC 2.7.1.1, 2.7.1.2
   ATP + D-glucose → ADP + D-Glucose 6-phosphate + H+  (cytoplasm)
   Genes: HPSAT_RS05140 or WP_001126860.1

12. alpha-D-Glucose 6-phosphate ketol-isomerase, EC 5.3.1.9
   D-Glucose 6-phosphate ⇌ beta-D-glucose 6-phosphate  (cytoplasm)
   Genes: WP_000957578.1 or HPSAT_RS05460

13. Phosphoglucomutase, EC 5.4.2.2, 5.4.2.5, 5.4.2.8
   D-Glucose 1-phosphate ⇌ D-Glucose 6-phosphate  (cytoplasm)
   Genes: HPSAT_RS06020

14. ATPD-glucose 6-phosphotransferase, EC 2.7.1.1
   ATP + beta D-glucose → ADP + beta-D-glucose 6-phosphate + H+  (cytoplasm)
   Genes: HPSAT_RS05140 or WP_001126860.1

15. Phosphofructokinase, EC 2.7.1.11
   ATP + D-Tagatose 6-phosphate → ADP + H+ + D-Tagatose 1,6-biphosphate  (cytoplasm)
   Genes: WP_000542944.1

16. Phosphoglycerate Mutase, EC 5.4.2.1, 5.4.2.11, 5.4.2.12
   D-Glycerate 2-phosphate ⇌ 3-Phospho-D-glycerate  (cytoplasm)
   Genes: 794851.3.955_34.peg

17. phosphoenolpyruvate synthase, EC 2.7.9.2
   ATP + H2O + Pyruvate → AMP + 2 H+ + Phosphoenolpyruvate + phosphate  (cytoplasm)
   Genes: WP_001269091.1 or HPSAT_RS00575

18. pyruvate dehydrogenase (lipoamide), EC 1.2.4.1
   H+ + lipoamide + Pyruvate → S-Acetyldihydrolipoamide + CO2  (cytoplasm)

19. pyruvate dehydrogenase (dihydrolipoamide) reversible, EC 2.3.1.12
   S-Acetyldihydrolipoamide + CoA ⇌ Acetyl-CoA + dihydrolipoamide  (cytoplasm)

20. pyruvate dehydrogenase (dihydrolipoamide dehydrogenase), EC 1.8.1.4
   dihydrolipoamide + NAD+ → H+ + lipoamide + NADH  (cytoplasm)

Genes: HPSAT_RS05145, HPSAT_RS06020, 794851.3.150_3.peg, 794851.3.170_5.peg, 794851.3.1499_8.peg, WP_000957578.1, HPSAT_RS05460, 794851.3.1305_11.peg, 794851.3.897_11.peg, HPSAT_RS05140, WP_001126860.1, WP_000542944.1, 794851.3.1123_27.peg, 794851.3.1304_30.peg, 794851.3.955_34.peg, WP_001269091.1, HPSAT_RS00575, 794851.3.189_45.peg

Subsystem: Glycolysis/gluconeogenesis